Organism: Rattus norvegicus
Category: Metabolic
Propagated by homology from PW017779

## Summary
A triglyceride (TG, triacylglycerol, TAG, or triacylglyceride) is an ester derived from glycerol and three fatty acids. Triglycerides are the main constituents of body fat in humans and other animals, as well as vegetable fat. They are also present in the blood to enable the bidirectional transference of adipose fat and blood glucose from the liver, and are a major component of human skin oils. (Wikipedia) De novo biosynthesis of triglycerides is also known as the phosphatidic acid pathway, and it is mainly associated with the liver and adipose tissue. All membrane-localized enzymes are coloured dark green in the image. First, dihydroxyacetone phosphate (or glycerone phosphate) from glycolysis is used by the cytosolic enzyme glycerol-3-phosphate dehydrogenase [NAD(+)] to synthesize sn-glycerol 3-phosphate. Second, the mitochondrial outer membrane enzyme glycerol-3-phosphate acyltransferase esterifies an acyl-group to the sn-1 position of sn-glycerol 3-phosphate to form 1-acyl-sn-glycerol 3-phosphate (lysophosphatidic acid or LPA). The next three steps are localized to the endoplasmic reticulum membrane. The enzyme 1-acyl-sn-glycerol-3-phosphate acyltransferase converts LPA into phosphatidic acid (1,2-diacyl-sn-glycerol 3-phosphate) by esterifying an acyl-group to the sn-2 position of the glycerol backbone. Next, magnesium-dependent phosphatidate phosphatase catalyzes the conversion of phosphatidic acid into diacylglycerol. Last, the enzyme diacylglycerol O-acyltransferase synthesizes triacylglycerol from diacylglycerol and a fatty acyl-CoA.

## Reactions among these elements
1. Dihydroxyacetone phosphate + NADH => Glycerol 3-phosphate + NAD; catalyst: Glycerol-3-phosphate dehydrogenase [NAD(+)], cytoplasmic
2. Tetradecanoyl-CoA  + Glycerol 3-phosphate => Coenzyme A + LysoPA(14:0/0:0); catalyst: Glycerol-3-phosphate acyltransferase (Gpat2), glycerol-3-phosphate acyltransferase
3. LysoPA(14:0/0:0) + Docosahexaenoyl-CoA => Coenzyme A + PA(14:0/22:6(4Z,7Z,10Z,13Z,16Z,19Z)); catalyst: 1-Acyl-sn-glycerol-3-phosphate acyltransferase
4. PA(14:0/22:6(4Z,7Z,10Z,13Z,16Z,19Z)) + Water => DG(14:0/22:6(4Z,7Z,10Z,13Z,16Z,19Z)/0:0) + Phosphate; catalyst: Phosphatidate phosphatase
5. DG(14:0/22:6(4Z,7Z,10Z,13Z,16Z,19Z)/0:0) + Palmitoleyl-CoA => TG(14:0/22:6(4Z,7Z,10Z,13Z,16Z,19Z)/16:1(9Z)) + Coenzyme A; catalyst: Diacylglycerol O-acyltransferase

## Proteins
Glycerol-3-phosphate dehydrogenase [NAD(+)], cytoplasmic (Gpd1, Q5I0F4)

## Metabolites
Coenzyme A; DG(14:0/22:6(4Z,7Z,10Z,13Z,16Z,19Z)/0:0); Dihydroxyacetone phosphate; Docosahexaenoyl-CoA; Glycerol 3-phosphate; Hydrogen Ion; LysoPA(14:0/0:0); NAD; NADH; PA(14:0/22:6(4Z,7Z,10Z,13Z,16Z,19Z)); Palmitoleyl-CoA; Phosphate; Tetradecanoyl-CoA ; TG(14:0/22:6(4Z,7Z,10Z,13Z,16Z,19Z)/16:1(9Z)); Water

Pathway: De Novo Triacylglycerol Biosynthesis TG(14:0/22:6(4Z,7Z,10Z,13Z,16Z,19Z)/16:1(9Z)) (PW169362)